glucosylglycerol biosynthesis in an organism or community that the file does not name
Subsystem of P_copri_DSM18205 (cumbof/muODE), a genome-scale metabolic model of an organism or community that the file does not name. It holds 8 reactions and 5 genes.

1. sn-Glycerol-3-phosphate:NAD+ 2-oxidoreductase, EC 1.1.1.94
   H+ + NADH + Glycerone-phosphate => NAD + Glycerol-3-phosphate  (cytosol)
   Genes: NZ_GG662014_1_651

2. sn-Glycerol-3-phosphate:NADP+ 2-oxidoreductase, EC 1.1.1.94
   H+ + NADPH + Glycerone-phosphate => NADP + Glycerol-3-phosphate  (cytosol)
   Genes: NZ_GG662014_1_651

3. ATP:alpha-D-glucose-1-phosphate adenylyltransferase, EC 2.7.7.27
   ATP + Glucose-1-phosphate <=> PPi + ADPglucose  (cytosol)
   Genes: NZ_GG662006_1_259 or NZ_GG662006_1_260 or NZ_GG662013_1_271

4. alpha-D-Glucose 1-phosphate 1,6-phosphomutase, EC 5.4.2.2
   Glucose-1-phosphate <=> D-glucose-6-phosphate  (cytosol)
   Genes: NZ_GG662012_1_206

5. D-Ribose 1,5-phosphomutase, EC 5.4.2.2
   Ribose 1-phosphate <=> ribose-5-phosphate  (cytosol)
   Genes: NZ_GG662012_1_206

6. alpha-D-Hexose 1-phosphate 1,6-phosphomutase, EC 5.4.2.2
   alpha-D-Hexose 1-phosphate <=> alpha-D-Hexose 6-phosphate  (cytosol)
   Genes: NZ_GG662012_1_206

7. alpha-D-glucose 1,6-phosphomutase, EC 5.4.2.2
   Glucose-1-phosphate <=> beta-D-Glucose 6-phosphate  (cytosol)
   Genes: NZ_GG662012_1_206

8. D-Ribose 1,5-phosphomutase, EC 5.4.2.2
   Ribose 1-phosphate <=> alpha-D-Ribose 5-phosphate  (cytosol)
   Genes: NZ_GG662012_1_206

Genes: NZ_GG662014_1_651, NZ_GG662006_1_259, NZ_GG662006_1_260, NZ_GG662013_1_271, NZ_GG662012_1_206